Transport in Lacticaseibacillus paracasei subsp. paracasei ATCC 25302 = DSM 5622 = JCM 8130
Subsystem of Lactobacillus paracasei subsp. paracasei ATCC 25302 (Tjmoutinho/Lactobacillus), a genome-scale metabolic model of Lacticaseibacillus paracasei subsp. paracasei ATCC 25302 = DSM 5622 = JCM 8130. It holds 112 reactions and 112 genes.
The model file names no subsystems; reactions are grouped by the subsystem or pathway that their identifiers have in BiGG, VMH, KEGG or MetaCyc, so a group may be only a fragment of its pathway.

1. hydrogenase (ubiquinone-8: 2 protons), EC 1.18.99.1
   2 H+ [cytosol] + H2 [cytosol] + Ubiquinone-8 [cytosol] → 2 H+ [extracellular] + Ubiquinol-8 [cytosol]
   Genes: 525337_._3_._peg_._1585 or 525337_._3_._peg_._1653 or 525337_._3_._peg_._1654

2. L-methionine R-oxide transport via ABC system
   H2O [cytosol] + ATP [cytosol] + L-methionine R-oxide [extracellular] → ADP [cytosol] + Phosphate [cytosol] + H+ [cytosol] + L-methionine R-oxide [cytosol]
   Genes: (525337_._3_._peg_._1217 or 525337_._3_._peg_._283 or 525337_._3_._peg_._284) and 525337_._3_._peg_._281

3. Lead (Pb+2) ABC transporter
   H2O [cytosol] + ATP [cytosol] + Pb [cytosol] → ADP [cytosol] + Phosphate [cytosol] + H+ [cytosol] + Pb [extracellular]
   Genes: 525337_._3_._peg_._1751 or 525337_._3_._peg_._1802 or 525337_._3_._peg_._749

4. glycine transport in/out via proton symport, EC 2.A.3.1.-
   Glycine [extracellular] + H+ [extracellular] ⇌ Glycine [cytosol] + H+ [cytosol]
   Genes: 525337_._3_._peg_._418

5. oligopeptide-transporting ATPase, EC 3.6.3.23, 3.A.1.5.-
   H2O [cytosol] + ATP [cytosol] + L-alanylglycine [extracellular] → ADP [cytosol] + Phosphate [cytosol] + H+ [cytosol] + L-alanylglycine [cytosol]
   Genes: (525337_._3_._peg_._1369 or 525337_._3_._peg_._2299 or 525337_._3_._peg_._880) or (525337_._3_._peg_._1367 or 525337_._3_._peg_._2296 or 525337_._3_._peg_._882) or (525337_._3_._peg_._1368 or 525337_._3_._peg_._2298 or 525337_._3_._peg_._879) or (525337_._3_._peg_._1144 or 525337_._3_._peg_._1365 or 525337_._3_._peg_._2027 or 525337_._3_._peg_._256 or 525337_._3_._peg_._2658 or 525337_._3_._peg_._883)

6. Dipeptide transport via ABC system (ala-thr), EC 3.A.1.5.-
   H2O [cytosol] + ATP [cytosol] + ala-L-Thr-L [extracellular] → ADP [cytosol] + Phosphate [cytosol] + H+ [cytosol] + ala-L-Thr-L [cytosol]
   Genes: (525337_._3_._peg_._1369 or 525337_._3_._peg_._2299 or 525337_._3_._peg_._880) or (525337_._3_._peg_._1367 or 525337_._3_._peg_._2296 or 525337_._3_._peg_._882) or (525337_._3_._peg_._1368 or 525337_._3_._peg_._2298 or 525337_._3_._peg_._879) or (525337_._3_._peg_._1144 or 525337_._3_._peg_._1365 or 525337_._3_._peg_._2027 or 525337_._3_._peg_._256 or 525337_._3_._peg_._2658 or 525337_._3_._peg_._883)

7. Dipeptide transport via ABC system (ala-glu), EC 3.A.1.5.-
   H2O [cytosol] + ATP [cytosol] + ala-L-glu-L [extracellular] → ADP [cytosol] + Phosphate [cytosol] + H+ [cytosol] + ala-L-glu-L [cytosol]
   Genes: (525337_._3_._peg_._1369 or 525337_._3_._peg_._2299 or 525337_._3_._peg_._880) or (525337_._3_._peg_._1367 or 525337_._3_._peg_._2296 or 525337_._3_._peg_._882) or (525337_._3_._peg_._1368 or 525337_._3_._peg_._2298 or 525337_._3_._peg_._879) or (525337_._3_._peg_._1144 or 525337_._3_._peg_._1365 or 525337_._3_._peg_._2027 or 525337_._3_._peg_._256 or 525337_._3_._peg_._2658 or 525337_._3_._peg_._883)

8. salicin transport via PEP:Pyr PTS
   Phosphoenolpyruvate [cytosol] + Salicin [extracellular] ⇌ Pyruvate [cytosol] + Salicin-6P [cytosol]
   Genes: (525337_._3_._peg_._1598 or 525337_._3_._peg_._353) and (525337_._3_._peg_._1598 or 525337_._3_._peg_._353) and (525337_._3_._peg_._1598 or 525337_._3_._peg_._353) and 525337_._3_._peg_._734

9. D-glucosamine transport via PEP:Pyr PTS
   Phosphoenolpyruvate [cytosol] + GLUM [extracellular] ⇌ Pyruvate [cytosol] + D-Glucosamine phosphate [cytosol]
   Genes: 525337_._3_._peg_._734

10. D-fructose transport via PEP:Pyr PTS
   Phosphoenolpyruvate [cytosol] + D-Fructose [extracellular] ⇌ Pyruvate [cytosol] + D-fructose-1-phosphate [cytosol]
   Genes: 525337_._3_._peg_._120 and 525337_._3_._peg_._120 and 525337_._3_._peg_._120 and 525337_._3_._peg_._734

11. mannitol transport via PEP:Pyr PTS
   Phosphoenolpyruvate [cytosol] + D-Mannitol [extracellular] ⇌ Pyruvate [cytosol] + D-mannitol-1-phosphate [cytosol]
   Genes: (525337_._3_._peg_._1188 or 525337_._3_._peg_._1690) and (525337_._3_._peg_._1188 or 525337_._3_._peg_._1690) and 525337_._3_._peg_._1692 and 525337_._3_._peg_._734

12. maltose transport via PEP:Pyr PTS
   Phosphoenolpyruvate [cytosol] + Maltose [extracellular] ⇌ Pyruvate [cytosol] + maltose-6-phosphate [cytosol]
   Genes: 525337_._3_._peg_._2099 and 525337_._3_._peg_._2099 and 525337_._3_._peg_._734

13. sucrose transport via PEP:Pyr PTS
   Phosphoenolpyruvate [cytosol] + Sucrose [extracellular] ⇌ Pyruvate [cytosol] + 6-Phosphosucrose [cytosol]
   Genes: 525337_._3_._peg_._1337 and 525337_._3_._peg_._1337 and 525337_._3_._peg_._734

14. Galactitol transport via PEP:Pyr PTS
   Phosphoenolpyruvate [cytosol] + Dulcose [extracellular] ⇌ Pyruvate [cytosol] + Galactitol 1-phosphate [cytosol]
   Genes: 525337_._3_._peg_._1825 and 525337_._3_._peg_._1838 and 525337_._3_._peg_._1839 and 525337_._3_._peg_._734

15. N-Acetyl-D-glucosamine transport via PEP:Pyr PTS
   Phosphoenolpyruvate [cytosol] + N-Acetyl-D-glucosamine [extracellular] ⇌ Pyruvate [cytosol] + N-Acetyl-D-glucosamine 6-phosphate [cytosol]
   Genes: 525337_._3_._peg_._734

16. arbutin transport via PEP:Pyr PTS
   Phosphoenolpyruvate [cytosol] + Ursin [extracellular] ⇌ Pyruvate [cytosol] + Arbutin-6P [cytosol]
   Genes: (525337_._3_._peg_._1598 or 525337_._3_._peg_._353) and (525337_._3_._peg_._1598 or 525337_._3_._peg_._353) and (525337_._3_._peg_._1598 or 525337_._3_._peg_._353) and 525337_._3_._peg_._734

17. Lactose transport via PEP:Pyr PTS
   Phosphoenolpyruvate [cytosol] + LACT [extracellular] ⇌ Pyruvate [cytosol] + Lactose-6-phosphate [cytosol]
   Genes: 525337_._3_._peg_._2378 or 525337_._3_._peg_._2380 or 525337_._3_._peg_._2378

18. D-sorbitol transport via PEP:Pyr PTS
   Phosphoenolpyruvate [cytosol] + Sorbitol [extracellular] ⇌ Pyruvate [cytosol] + Sorbitol 6-phosphate [cytosol]
   Genes: 525337_._3_._peg_._2087 and 525337_._3_._peg_._2089 and 525337_._3_._peg_._734

19. D-mannose transport via PEP:Pyr PTS
   Phosphoenolpyruvate [cytosol] + D-Mannose [extracellular] ⇌ Pyruvate [cytosol] + D-mannose-6-phosphate [cytosol]
   Genes: 525337_._3_._peg_._1998 or ((525337_._3_._peg_._1212 or 525337_._3_._peg_._1996) and 525337_._3_._peg_._1996 and 525337_._3_._peg_._1997 and 525337_._3_._peg_._734)

20. D-glucose transport via PEP:Pyr PTS
   D-Glucose [extracellular] + Phosphoenolpyruvate [cytosol] ⇌ Pyruvate [cytosol] + D-glucose-6-phosphate [cytosol]
   Genes: (525337_._3_._peg_._1114 and 525337_._3_._peg_._1116 and 525337_._3_._peg_._1116) or (525337_._3_._peg_._1114 and 525337_._3_._peg_._1116 and 525337_._3_._peg_._1116 and 525337_._3_._peg_._734) or (525337_._3_._peg_._2099 and 525337_._3_._peg_._2099)

21. trehalose transport via PEP:Pyr PTS
   Phosphoenolpyruvate [cytosol] + TRHL [extracellular] ⇌ Pyruvate [cytosol] + Trehalose 6-phosphate [cytosol]
   Genes: 525337_._3_._peg_._2342 and 525337_._3_._peg_._2342 and 525337_._3_._peg_._734

22. cellobiose transport via PEP:Pyr PTS
   Phosphoenolpyruvate [cytosol] + CELB [extracellular] ⇌ Pyruvate [cytosol] + cellobiose 6-phoshate [cytosol]
   Genes: ((525337_._3_._peg_._1252 or 525337_._3_._peg_._1358 or 525337_._3_._peg_._1835 or 525337_._3_._peg_._2007 or 525337_._3_._peg_._714) and (525337_._3_._peg_._1253 or 525337_._3_._peg_._1354 or 525337_._3_._peg_._1829 or 525337_._3_._peg_._2010 or 525337_._3_._peg_._715)) or (525337_._3_._peg_._1255 or 525337_._3_._peg_._1544 or 525337_._3_._peg_._1834 or 525337_._3_._peg_._2008 or 525337_._3_._peg_._713)

23. Cadmium-translocating P-type ATPase, EC 3.6.3.3, 3.6.3.46, 3.A.3.-.-
   H2O [cytosol] + ATP [cytosol] + Cd2+ [cytosol] → ADP [cytosol] + Phosphate [cytosol] + H+ [cytosol] + Cd2+ [extracellular]
   Genes: 525337_._3_._peg_._1751 or 525337_._3_._peg_._1802 or 525337_._3_._peg_._749

24. ATP phosphohydrolase (glycerol-3-phosphate-importing), EC 3.6.3.20, 7.6.2.j
   H2O [cytosol] + ATP [cytosol] + Glycerol-3-phosphate [extracellular] → ADP [cytosol] + Phosphate [cytosol] + H+ [cytosol] + Glycerol-3-phosphate [cytosol]
   Genes: 525337_._3_._peg_._2060 or 525337_._3_._peg_._2062 or 525337_._3_._peg_._2061

25. H2Ot5
   H2O [cytosol] → H2O [extracellular]

26. oligopeptide-transporting ATPase, EC 3.6.3.23, 3.A.1.5.-
   H2O [cytosol] + ATP [cytosol] + Cys-Gly [extracellular] → ADP [cytosol] + Phosphate [cytosol] + H+ [cytosol] + Cys-Gly [cytosol]
   Genes: (525337_._3_._peg_._1369 or 525337_._3_._peg_._2299 or 525337_._3_._peg_._880) or (525337_._3_._peg_._1367 or 525337_._3_._peg_._2296 or 525337_._3_._peg_._882) or (525337_._3_._peg_._1368 or 525337_._3_._peg_._2298 or 525337_._3_._peg_._879) or (525337_._3_._peg_._1144 or 525337_._3_._peg_._1365 or 525337_._3_._peg_._2027 or 525337_._3_._peg_._256 or 525337_._3_._peg_._2658 or 525337_._3_._peg_._883)

27. D-gluconate transport via proton symport, reversible
   H+ [extracellular] + GLCN [extracellular] ⇌ H+ [cytosol] + GLCN [cytosol]
   Genes: 525337_._3_._peg_._2714

28. Ammonia transport via diffusion
   NH3 [extracellular] ⇌ NH3 [cytosol]
   Genes: 525337_._3_._peg_._2364

29. hexanesulfonate transport via ABC system
   H2O [cytosol] + ATP [cytosol] + hexanesulfonate [extracellular] → ADP [cytosol] + Phosphate [cytosol] + H+ [cytosol] + hexanesulfonate [cytosol]
   Genes: 525337_._3_._peg_._1262

30. iron (II) transport via ABC system
   H2O [cytosol] + ATP [cytosol] + Fe2+ [extracellular] → ADP [cytosol] + Phosphate [cytosol] + H+ [cytosol] + Fe2+ [cytosol]
   Genes: 525337_._3_._peg_._674

31. oligopeptide-transporting ATPase, EC 3.6.3.23, 3.A.1.5.-
   H2O [cytosol] + ATP [cytosol] + Gly-Met [extracellular] → ADP [cytosol] + Phosphate [cytosol] + H+ [cytosol] + Gly-Met [cytosol]
   Genes: (525337_._3_._peg_._1369 or 525337_._3_._peg_._2299 or 525337_._3_._peg_._880) or (525337_._3_._peg_._1367 or 525337_._3_._peg_._2296 or 525337_._3_._peg_._882) or (525337_._3_._peg_._1368 or 525337_._3_._peg_._2298 or 525337_._3_._peg_._879) or (525337_._3_._peg_._1144 or 525337_._3_._peg_._1365 or 525337_._3_._peg_._2027 or 525337_._3_._peg_._256 or 525337_._3_._peg_._2658 or 525337_._3_._peg_._883)

32. phosphate-transporting ATPase, EC 3.6.3.27, 3.A.1.7.-, 7.3.2.1
   H2O [cytosol] + ATP [cytosol] + Phosphate [extracellular] ⇌ ADP [cytosol] + 2 Phosphate [cytosol] + H+ [cytosol]
   Genes: (525337_._3_._peg_._176 or 525337_._3_._peg_._538) and (525337_._3_._peg_._534 or 525337_._3_._peg_._535) and 525337_._3_._peg_._536 and 525337_._3_._peg_._537

33. nonpolar-amino-acid-transporting ATPase, EC 3.6.3.22
   H2O [cytosol] + ATP [cytosol] + L-Methionine [extracellular] → ADP [cytosol] + Phosphate [cytosol] + L-Methionine [cytosol] + H+ [cytosol]
   Genes: (525337_._3_._peg_._1217 or 525337_._3_._peg_._283 or 525337_._3_._peg_._284) and 525337_._3_._peg_._281

34. cytochrome oxidase bo3 (ubiquinol-8: 2.5 protons)
   0.5 O2 [cytosol] + 2.5 H+ [cytosol] + Ubiquinol-8 [cytosol] → H2O [cytosol] + 2.5 H+ [extracellular] + Ubiquinone-8 [cytosol]
   Genes: (525337_._3_._peg_._1585 or 525337_._3_._peg_._1653 or 525337_._3_._peg_._1654) and (525337_._3_._peg_._1586 or 525337_._3_._peg_._1653 or 525337_._3_._peg_._1654)

35. Choline ABC transport
   H2O [cytosol] + ATP [cytosol] + Choline sulfate [extracellular] → ADP [cytosol] + Phosphate [cytosol] + H+ [cytosol] + Choline sulfate [cytosol]
   Genes: 525337_._3_._peg_._1622

36. zinc transport via ABC system, EC 3.A.1.15.-, 7.2.2.s
   H2O [cytosol] + ATP [cytosol] + Zn2+ [extracellular] → ADP [cytosol] + Phosphate [cytosol] + Zn2+ [cytosol] + H+ [cytosol]
   Genes: 525337_._3_._peg_._2716

37. choline transport via ABC system
   H2O [cytosol] + ATP [cytosol] + Choline [extracellular] → ADP [cytosol] + Phosphate [cytosol] + H+ [cytosol] + Choline [cytosol]
   Genes: 525337_._3_._peg_._1622

38. oligopeptide-transporting ATPase, EC 3.6.3.23, 3.A.1.5.-
   H2O [cytosol] + ATP [cytosol] + ala-L-asp-L [extracellular] → ADP [cytosol] + Phosphate [cytosol] + H+ [cytosol] + ala-L-asp-L [cytosol]
   Genes: (525337_._3_._peg_._1369 or 525337_._3_._peg_._2299 or 525337_._3_._peg_._880) or (525337_._3_._peg_._1367 or 525337_._3_._peg_._2296 or 525337_._3_._peg_._882) or (525337_._3_._peg_._1368 or 525337_._3_._peg_._2298 or 525337_._3_._peg_._879) or (525337_._3_._peg_._1144 or 525337_._3_._peg_._1365 or 525337_._3_._peg_._2027 or 525337_._3_._peg_._256 or 525337_._3_._peg_._2658 or 525337_._3_._peg_._883)

39. melibiose transport in via symport
   H+ [extracellular] + Melibiose [extracellular] ⇌ H+ [cytosol] + Melibiose [cytosol]
   Genes: 525337_._3_._peg_._679

40. ethanesulfonate transport via ABC system
   H2O [cytosol] + ATP [cytosol] + ethanesulfonate [extracellular] → ADP [cytosol] + Phosphate [cytosol] + H+ [cytosol] + ethanesulfonate [cytosol]
   Genes: 525337_._3_._peg_._1262

41. ATP phosphohydrolase (taurine-importing), EC 3.6.3.36, 3.A.1.17.-
   H2O [cytosol] + ATP [cytosol] + Taurine [extracellular] → ADP [cytosol] + Phosphate [cytosol] + H+ [cytosol] + Taurine [cytosol]
   Genes: 525337_._3_._peg_._1262

42. Gly-Phe ABC transporters, EC 3.A.1.5.-
   H2O [cytosol] + ATP [cytosol] + Gly-Phe [extracellular] → ADP [cytosol] + Phosphate [cytosol] + H+ [cytosol] + Gly-Phe [cytosol]
   Genes: (525337_._3_._peg_._1369 or 525337_._3_._peg_._2299 or 525337_._3_._peg_._880) or (525337_._3_._peg_._1367 or 525337_._3_._peg_._2296 or 525337_._3_._peg_._882) or (525337_._3_._peg_._1368 or 525337_._3_._peg_._2298 or 525337_._3_._peg_._879) or (525337_._3_._peg_._1144 or 525337_._3_._peg_._1365 or 525337_._3_._peg_._2027 or 525337_._3_._peg_._256 or 525337_._3_._peg_._2658 or 525337_._3_._peg_._883)

43. D-serine transport via proton symport, EC 2.A.3.1.-
   H+ [extracellular] + D-Serine [extracellular] ⇌ H+ [cytosol] + D-Serine [cytosol]
   Genes: 525337_._3_._peg_._418

44. SERt2, EC 2.A.42.-.-
   L-Serine [extracellular] + H+ [extracellular] ⇌ L-Serine [cytosol] + H+ [cytosol]
   Genes: 525337_._3_._peg_._418

45. D-xylose transport in via proton symport
   H+ [extracellular] + Xylose [extracellular] ⇌ H+ [cytosol] + Xylose [cytosol]
   Genes: 525337_._3_._peg_._1131

46. D-methionine transport via ABC system, EC 7.4.2.j
   H2O [cytosol] + ATP [cytosol] + D-Methionine [extracellular] → ADP [cytosol] + Phosphate [cytosol] + H+ [cytosol] + D-Methionine [cytosol]
   Genes: (525337_._3_._peg_._1217 or 525337_._3_._peg_._283 or 525337_._3_._peg_._284) and 525337_._3_._peg_._281

47. Butyro-betaine ABC transport
   H2O [cytosol] + ATP [cytosol] + Butyro-betaine [extracellular] → ADP [cytosol] + Phosphate [cytosol] + H+ [cytosol] + Butyro-betaine [cytosol]
   Genes: (525337_._3_._peg_._1293 or 525337_._3_._peg_._1874) and (525337_._3_._peg_._1294 or 525337_._3_._peg_._1873) and (525337_._3_._peg_._1295 or 525337_._3_._peg_._1873)

48. Gly-Cys ABC transporters, EC 3.A.1.5.-
   H2O [cytosol] + ATP [cytosol] + Gly-Cys [extracellular] → ADP [cytosol] + Phosphate [cytosol] + H+ [cytosol] + Gly-Cys [cytosol]
   Genes: (525337_._3_._peg_._1369 or 525337_._3_._peg_._2299 or 525337_._3_._peg_._880) or (525337_._3_._peg_._1367 or 525337_._3_._peg_._2296 or 525337_._3_._peg_._882) or (525337_._3_._peg_._1368 or 525337_._3_._peg_._2298 or 525337_._3_._peg_._879) or (525337_._3_._peg_._1144 or 525337_._3_._peg_._1365 or 525337_._3_._peg_._2027 or 525337_._3_._peg_._256 or 525337_._3_._peg_._2658 or 525337_._3_._peg_._883)

49. Xanthine ion-coupled transport, EC 2.A.40.-.-
   H+ [extracellular] + XAN [extracellular] ⇌ H+ [cytosol] + XAN [cytosol]
   Genes: 525337_._3_._peg_._340

50. oligopeptide-transporting ATPase, EC 3.6.3.23, 3.A.1.5.-
   H2O [cytosol] + ATP [cytosol] + Gly-Gln [extracellular] → ADP [cytosol] + Phosphate [cytosol] + H+ [cytosol] + Gly-Gln [cytosol]
   Genes: (525337_._3_._peg_._1369 or 525337_._3_._peg_._2299 or 525337_._3_._peg_._880) or (525337_._3_._peg_._1367 or 525337_._3_._peg_._2296 or 525337_._3_._peg_._882) or (525337_._3_._peg_._1368 or 525337_._3_._peg_._2298 or 525337_._3_._peg_._879) or (525337_._3_._peg_._1144 or 525337_._3_._peg_._1365 or 525337_._3_._peg_._2027 or 525337_._3_._peg_._256 or 525337_._3_._peg_._2658 or 525337_._3_._peg_._883)

51. riboflavin transport in via proton symport
   H+ [extracellular] + Riboflavin [extracellular] ⇌ H+ [cytosol] + Riboflavin [cytosol]
   Genes: 525337_._3_._peg_._96

52. ATP phosphohydrolase (disaccharide-importing), EC 3.6.3.18
   H2O [cytosol] + ATP [cytosol] + Amylotriose [extracellular] → ADP [cytosol] + Phosphate [cytosol] + H+ [cytosol] + Amylotriose [cytosol]
   Genes: 525337_._3_._peg_._460

53. D-alanine transport via proton symport, EC 2.A.3.1.-
   H+ [extracellular] + D-Alanine [extracellular] ⇌ H+ [cytosol] + D-Alanine [cytosol]
   Genes: 525337_._3_._peg_._418 or 525337_._3_._peg_._418

54. monosaccharide-transporting ATPase, EC 3.6.3.17
   H2O [cytosol] + ATP [cytosol] + Thyminose [extracellular] → ADP [cytosol] + Phosphate [cytosol] + H+ [cytosol] + Thyminose [cytosol]
   Genes: 525337_._3_._peg_._1159 and 525337_._3_._peg_._1160 and 525337_._3_._peg_._1161

55. Maltose-ABC transport, EC 3.6.3.18, 3.6.3.19, 3.A.1.1.-
   H2O [cytosol] + ATP [cytosol] + Maltose [extracellular] → ADP [cytosol] + Phosphate [cytosol] + H+ [cytosol] + Maltose [cytosol]
   Genes: 525337_._3_._peg_._460

56. Isethionate transport via ABC system
   H2O [cytosol] + ATP [cytosol] + Isethionate [extracellular] → ADP [cytosol] + Phosphate [cytosol] + H+ [cytosol] + Isethionate [cytosol]
   Genes: 525337_._3_._peg_._1262

57. butanesulfonate transport via ABC system
   H2O [cytosol] + ATP [cytosol] + butanesulfonate [extracellular] → ADP [cytosol] + Phosphate [cytosol] + H+ [cytosol] + butanesulfonate [cytosol]
   Genes: 525337_._3_._peg_._1262

58. L-lysine reversible transport via proton symport
   L-Lysine [extracellular] + H+ [extracellular] ⇌ L-Lysine [cytosol] + H+ [cytosol]
   Genes: 525337_._3_._peg_._2155

59. Glycine betaine transport via ABC system, EC 3.A.1.12.-
   H2O [cytosol] + ATP [cytosol] + BET [extracellular] → ADP [cytosol] + Phosphate [cytosol] + H+ [cytosol] + BET [cytosol]
   Genes: ((525337_._3_._peg_._1293 or 525337_._3_._peg_._1874) and (525337_._3_._peg_._1294 or 525337_._3_._peg_._1873) and (525337_._3_._peg_._1295 or 525337_._3_._peg_._1873)) or (525337_._3_._peg_._1293 or 525337_._3_._peg_._1874)

60. Gly-Try ABC transporters, EC 3.A.1.5.-
   H2O [cytosol] + ATP [cytosol] + Gly-Tyr [extracellular] → ADP [cytosol] + Phosphate [cytosol] + H+ [cytosol] + Gly-Tyr [cytosol]
   Genes: (525337_._3_._peg_._1369 or 525337_._3_._peg_._2299 or 525337_._3_._peg_._880) or (525337_._3_._peg_._1367 or 525337_._3_._peg_._2296 or 525337_._3_._peg_._882) or (525337_._3_._peg_._1368 or 525337_._3_._peg_._2298 or 525337_._3_._peg_._879) or (525337_._3_._peg_._1144 or 525337_._3_._peg_._1365 or 525337_._3_._peg_._2027 or 525337_._3_._peg_._256 or 525337_._3_._peg_._2658 or 525337_._3_._peg_._883)

61. ATP phosphohydrolase (ferric-ion-transporting), EC 3.6.3.30, 7.2.2.e
   H2O [cytosol] + ATP [cytosol] + fe3 [extracellular] → ADP [cytosol] + Phosphate [cytosol] + H+ [cytosol] + fe3 [cytosol]

62. Proton sodium antiport
   H+ [cytosol] + Na+ [extracellular] ⇌ H+ [extracellular] + Na+ [cytosol]
   Genes: 525337_._3_._peg_._2472 or 525337_._3_._peg_._2355 or 525337_._3_._peg_._2355

63. manganese transport in via proton symport, EC 2.A.55.-.-
   Mn2+ [extracellular] + H+ [extracellular] → Mn2+ [cytosol] + H+ [cytosol]
   Genes: 525337_._3_._peg_._1403 or 525337_._3_._peg_._1640 or 525337_._3_._peg_._2219

64. cobalt transport in/out via permease (no H+)
   Co2+ [cytosol] ⇌ Co2+ [extracellular]
   Genes: 525337_._3_._peg_._1642 or 525337_._3_._peg_._2456 or 525337_._3_._peg_._562

65. arsenobetaine transport in via ABC system
   H2O [cytosol] + ATP [cytosol] + ARSENOBETAINE [extracellular] → ADP [cytosol] + Phosphate [cytosol] + H+ [cytosol] + ARSENOBETAINE [cytosol]
   Genes: (525337_._3_._peg_._1293 or 525337_._3_._peg_._1874) and (525337_._3_._peg_._1294 or 525337_._3_._peg_._1873) and (525337_._3_._peg_._1295 or 525337_._3_._peg_._1873)

66. L-methionine S-oxide transport via ABC system
   H2O [cytosol] + ATP [cytosol] + L-Methionine S-oxide [extracellular] → ADP [cytosol] + Phosphate [cytosol] + H+ [cytosol] + L-Methionine S-oxide [cytosol]
   Genes: (525337_._3_._peg_._1217 or 525337_._3_._peg_._283 or 525337_._3_._peg_._284) and 525337_._3_._peg_._281

67. Mercury (Hg+2) ABC transporter
   H2O [cytosol] + ATP [cytosol] + Hg2+ [cytosol] → ADP [cytosol] + Phosphate [cytosol] + H+ [cytosol] + Hg2+ [extracellular]
   Genes: 525337_._3_._peg_._1751 or 525337_._3_._peg_._1802 or 525337_._3_._peg_._749

68. oligopeptide-transporting ATPase, EC 3.6.3.23, 3.A.1.5.-
   H2O [cytosol] + ATP [cytosol] + Ala-Leu [extracellular] → ADP [cytosol] + Phosphate [cytosol] + H+ [cytosol] + Ala-Leu [cytosol]
   Genes: (525337_._3_._peg_._1369 or 525337_._3_._peg_._2299 or 525337_._3_._peg_._880) or (525337_._3_._peg_._1367 or 525337_._3_._peg_._2296 or 525337_._3_._peg_._882) or (525337_._3_._peg_._1368 or 525337_._3_._peg_._2298 or 525337_._3_._peg_._879) or (525337_._3_._peg_._1144 or 525337_._3_._peg_._1365 or 525337_._3_._peg_._2027 or 525337_._3_._peg_._256 or 525337_._3_._peg_._2658 or 525337_._3_._peg_._883)

69. cysteate transport via ABC system
   H2O [cytosol] + ATP [cytosol] + L-Cysteate [extracellular] → ADP [cytosol] + Phosphate [cytosol] + H+ [cytosol] + L-Cysteate [cytosol]
   Genes: 525337_._3_._peg_._1262

70. oligopeptide-transporting ATPase, EC 3.6.3.23
   H2O [cytosol] + ATP [cytosol] + gly-asp-L [extracellular] → ADP [cytosol] + Phosphate [cytosol] + H+ [cytosol] + gly-asp-L [cytosol]
   Genes: (525337_._3_._peg_._1369 or 525337_._3_._peg_._2299 or 525337_._3_._peg_._880) or (525337_._3_._peg_._1367 or 525337_._3_._peg_._2296 or 525337_._3_._peg_._882) or (525337_._3_._peg_._1368 or 525337_._3_._peg_._2298 or 525337_._3_._peg_._879) or (525337_._3_._peg_._1144 or 525337_._3_._peg_._1365 or 525337_._3_._peg_._2027 or 525337_._3_._peg_._256 or 525337_._3_._peg_._2658 or 525337_._3_._peg_._883)

71. MOPS transport via ABC system
   H2O [cytosol] + ATP [cytosol] + MOPS [extracellular] → ADP [cytosol] + Phosphate [cytosol] + H+ [cytosol] + MOPS [cytosol]
   Genes: 525337_._3_._peg_._1262

72. cytochrome oxidase bd (menaquinol-8: 2 protons)
   0.5 O2 [cytosol] + 2 H+ [cytosol] + Menaquinol 8 [cytosol] → H2O [cytosol] + 2 H+ [extracellular] + Menaquinone 8 [cytosol]
   Genes: (525337_._3_._peg_._1585 or 525337_._3_._peg_._1653 or 525337_._3_._peg_._1654) or (525337_._3_._peg_._1586 or 525337_._3_._peg_._1653 or 525337_._3_._peg_._1654)

73. Crotono-betaine ABC transport
   H2O [cytosol] + ATP [cytosol] + crotonobetaine [extracellular] → ADP [cytosol] + Phosphate [cytosol] + H+ [cytosol] + crotonobetaine [cytosol]
   Genes: (525337_._3_._peg_._1293 or 525337_._3_._peg_._1874) and (525337_._3_._peg_._1294 or 525337_._3_._peg_._1873) and (525337_._3_._peg_._1295 or 525337_._3_._peg_._1873)

74. sulfoacetate transport via ABC system
   H2O [cytosol] + ATP [cytosol] + Sulfoacetate [extracellular] → ADP [cytosol] + Phosphate [cytosol] + H+ [cytosol] + Sulfoacetate [cytosol]
   Genes: 525337_._3_._peg_._1262

75. Dipeptide transport via ABC system (gly-pro-L), EC 3.A.1.5.-
   H2O [cytosol] + ATP [cytosol] + gly-pro-L [extracellular] → ADP [cytosol] + Phosphate [cytosol] + H+ [cytosol] + gly-pro-L [cytosol]
   Genes: (525337_._3_._peg_._1369 or 525337_._3_._peg_._2299 or 525337_._3_._peg_._880) or (525337_._3_._peg_._1367 or 525337_._3_._peg_._2296 or 525337_._3_._peg_._882) or (525337_._3_._peg_._1368 or 525337_._3_._peg_._2298 or 525337_._3_._peg_._879) or (525337_._3_._peg_._1144 or 525337_._3_._peg_._1365 or 525337_._3_._peg_._2027 or 525337_._3_._peg_._256 or 525337_._3_._peg_._2658 or 525337_._3_._peg_._883)

76. maltohexaose transport via ABC system
   H2O [cytosol] + ATP [cytosol] + Maltohexaose [extracellular] → ADP [cytosol] + Phosphate [cytosol] + H+ [cytosol] + Maltohexaose [cytosol]
   Genes: 525337_._3_._peg_._460

77. Gly-Leu ABC transporters, EC 3.A.1.5.-
   H2O [cytosol] + ATP [cytosol] + Gly-Leu [extracellular] → ADP [cytosol] + Phosphate [cytosol] + H+ [cytosol] + Gly-Leu [cytosol]
   Genes: (525337_._3_._peg_._1369 or 525337_._3_._peg_._2299 or 525337_._3_._peg_._880) or (525337_._3_._peg_._1367 or 525337_._3_._peg_._2296 or 525337_._3_._peg_._882) or (525337_._3_._peg_._1368 or 525337_._3_._peg_._2298 or 525337_._3_._peg_._879) or (525337_._3_._peg_._1144 or 525337_._3_._peg_._1365 or 525337_._3_._peg_._2027 or 525337_._3_._peg_._256 or 525337_._3_._peg_._2658 or 525337_._3_._peg_._883)

78. ABC-type manganese permease complex, EC 3.6.3.35, 3.A.1.15.-, 7.2.2.c
   H2O [cytosol] + ATP [cytosol] + Mn2+ [extracellular] → ADP [cytosol] + Phosphate [cytosol] + Mn2+ [cytosol] + H+ [cytosol]
   Genes: 525337_._3_._peg_._1393 and 525337_._3_._peg_._1394 and 525337_._3_._peg_._1395

79. O2 transport via diffusion
   O2 [extracellular] ⇌ O2 [cytosol]

80. Dipeptide transport via ABC system (gly-glu)
   H2O [cytosol] + ATP [cytosol] + gly-glu-L [extracellular] → ADP [cytosol] + Phosphate [cytosol] + H+ [cytosol] + gly-glu-L [cytosol]
   Genes: (525337_._3_._peg_._1369 or 525337_._3_._peg_._2299 or 525337_._3_._peg_._880) or (525337_._3_._peg_._1367 or 525337_._3_._peg_._2296 or 525337_._3_._peg_._882) or (525337_._3_._peg_._1368 or 525337_._3_._peg_._2298 or 525337_._3_._peg_._879) or (525337_._3_._peg_._1144 or 525337_._3_._peg_._1365 or 525337_._3_._peg_._2027 or 525337_._3_._peg_._256 or 525337_._3_._peg_._2658 or 525337_._3_._peg_._883)

81. methanesulfonate transport via ABC system
   H2O [cytosol] + ATP [cytosol] + methanesulfonate [extracellular] → ADP [cytosol] + Phosphate [cytosol] + H+ [cytosol] + methanesulfonate [cytosol]
   Genes: 525337_._3_._peg_._1262

82. oligopeptide-transporting ATPase, EC 3.6.3.23, 3.A.1.5.-
   H2O [cytosol] + ATP [cytosol] + Ala-Gln [extracellular] → ADP [cytosol] + Phosphate [cytosol] + H+ [cytosol] + Ala-Gln [cytosol]
   Genes: (525337_._3_._peg_._1369 or 525337_._3_._peg_._2299 or 525337_._3_._peg_._880) or (525337_._3_._peg_._1367 or 525337_._3_._peg_._2296 or 525337_._3_._peg_._882) or (525337_._3_._peg_._1368 or 525337_._3_._peg_._2298 or 525337_._3_._peg_._879) or (525337_._3_._peg_._1144 or 525337_._3_._peg_._1365 or 525337_._3_._peg_._2027 or 525337_._3_._peg_._256 or 525337_._3_._peg_._2658 or 525337_._3_._peg_._883)

83. Uracil permease, EC 2.A.40.-.-
   H+ [extracellular] + Uracil [extracellular] ⇌ H+ [cytosol] + Uracil [cytosol]
   Genes: 525337_._3_._peg_._12

84. ATP phosphohydrolase (polar-amino-acid-importing), EC 3.6.3.21, 7.4.2.1
   H2O [cytosol] + ATP [cytosol] + L-Glutamine [extracellular] → ADP [cytosol] + Phosphate [cytosol] + L-Glutamine [cytosol] + H+ [cytosol]
   Genes: 525337_._3_._peg_._1979 or 525337_._3_._peg_._2187

85. Dipeptide transport via ABC system (met-ala), EC 3.A.1.5.-
   H2O [cytosol] + ATP [cytosol] + met-L-ala-L [extracellular] → ADP [cytosol] + Phosphate [cytosol] + H+ [cytosol] + met-L-ala-L [cytosol]
   Genes: (525337_._3_._peg_._1369 or 525337_._3_._peg_._2299 or 525337_._3_._peg_._880) or (525337_._3_._peg_._1367 or 525337_._3_._peg_._2296 or 525337_._3_._peg_._882) or (525337_._3_._peg_._1368 or 525337_._3_._peg_._2298 or 525337_._3_._peg_._879) or (525337_._3_._peg_._1144 or 525337_._3_._peg_._1365 or 525337_._3_._peg_._2027 or 525337_._3_._peg_._256 or 525337_._3_._peg_._2658 or 525337_._3_._peg_._883)

86. Dipeptide transport via ABC system (gly-asn), EC 3.A.1.5.-
   H2O [cytosol] + ATP [cytosol] + gly-asn-L [extracellular] → ADP [cytosol] + Phosphate [cytosol] + H+ [cytosol] + gly-asn-L [cytosol]
   Genes: (525337_._3_._peg_._1369 or 525337_._3_._peg_._2299 or 525337_._3_._peg_._880) or (525337_._3_._peg_._1367 or 525337_._3_._peg_._2296 or 525337_._3_._peg_._882) or (525337_._3_._peg_._1368 or 525337_._3_._peg_._2298 or 525337_._3_._peg_._879) or (525337_._3_._peg_._1144 or 525337_._3_._peg_._1365 or 525337_._3_._peg_._2027 or 525337_._3_._peg_._256 or 525337_._3_._peg_._2658 or 525337_._3_._peg_._883)

87. Potassium uptake, EC 1.A.1.-.-
   K+ [extracellular] ⇌ K+ [cytosol]
   Genes: 525337_._3_._peg_._2519

88. oligopeptide-transporting ATPase, EC 3.6.3.23, 3.A.1.5.-
   H2O [cytosol] + ATP [cytosol] + Ala-His [extracellular] → ADP [cytosol] + Phosphate [cytosol] + H+ [cytosol] + Ala-His [cytosol]
   Genes: (525337_._3_._peg_._1369 or 525337_._3_._peg_._2299 or 525337_._3_._peg_._880) or (525337_._3_._peg_._1367 or 525337_._3_._peg_._2296 or 525337_._3_._peg_._882) or (525337_._3_._peg_._1368 or 525337_._3_._peg_._2298 or 525337_._3_._peg_._879) or (525337_._3_._peg_._1144 or 525337_._3_._peg_._1365 or 525337_._3_._peg_._2027 or 525337_._3_._peg_._256 or 525337_._3_._peg_._2658 or 525337_._3_._peg_._883)

89. thiamine transport via ABC system, EC 7.6.2.p
   H2O [cytosol] + ATP [cytosol] + Thiamin [extracellular] → ADP [cytosol] + Phosphate [cytosol] + H+ [cytosol] + Thiamin [cytosol]
   Genes: 525337_._3_._peg_._1147 and 525337_._3_._peg_._1148

90. Myo-inositol transporter 1
   H+ [extracellular] + L-Inositol [extracellular] ⇌ H+ [cytosol] + L-Inositol [cytosol]
   Genes: 525337_._3_._peg_._735

91. CO2 transporter via diffusion
   CO2 [extracellular] ⇌ CO2 [cytosol]

92. chlorideion transport out via diffusion
   Cl- [extracellular] → Cl- [cytosol]

93. sulfate transport in via proton symport, EC 2.A.53.-.-
   Sulfate [extracellular] + H+ [extracellular] → Sulfate [cytosol] + H+ [cytosol]

94. Pantothenate sodium symporter
   PAN [extracellular] + Na+ [extracellular] → PAN [cytosol] + Na+ [cytosol]

95. Octadecanoate transport via proton symport
   H+ [extracellular] + ocdca [extracellular] → H+ [cytosol] + ocdca [cytosol]

96. Menaquinone transport
   Menaquinone 7 [extracellular] → Menaquinone 7 [cytosol]

97. nonpolar-amino-acid-transporting ATPase, EC 3.6.3.22
   H2O [cytosol] + ATP [cytosol] + L-Isoleucine [extracellular] → ADP [cytosol] + Phosphate [cytosol] + H+ [cytosol] + L-Isoleucine [cytosol]

98. NADH dehydrogenase (demethylmenaquinone-8 & 2.8 protons), EC 1.6.5.3
   NAD [cytosol] + 2.8 H+ [extracellular] + 2-Demethylmenaquinol 8 [cytosol] → NADH [cytosol] + 3.8 H+ [cytosol] + 2-Demethylmenaquinone 8 [cytosol]

99. nonpolar-amino-acid-transporting ATPase, EC 3.6.3.22
   H2O [cytosol] + ATP [cytosol] + L-Valine [extracellular] → ADP [cytosol] + Phosphate [cytosol] + H+ [cytosol] + L-Valine [cytosol]

100. ATP phosphohydrolase (polar-amino-acid-importing), EC 3.6.3.21, 3.A.1.3.-
   H2O [cytosol] + ATP [cytosol] + L-Arginine [extracellular] → ADP [cytosol] + Phosphate [cytosol] + L-Arginine [cytosol] + H+ [cytosol]

101. spermidine transport via ABC system, EC 3.6.3.31
   H2O [cytosol] + ATP [cytosol] + Spermidine [extracellular] → ADP [cytosol] + Phosphate [cytosol] + H+ [cytosol] + Spermidine [cytosol]

102. folate transport via proton simport
   H+ [extracellular] + Folate [extracellular] → H+ [cytosol] + Folate [cytosol]

103. L-tryptophan transport in via proton symport, EC 2.A.3.1.-
   L-Tryptophan [extracellular] + H+ [extracellular] → L-Tryptophan [cytosol] + H+ [cytosol]

104. calcium transport in/out via proton antiporter, EC 2.A.19.-.-
   Ca2+ [extracellular] + H+ [cytosol] → Ca2+ [cytosol] + H+ [extracellular]

105. NMN permease
   Nicotinamide ribonucleotide [extracellular] → Nicotinamide ribonucleotide [cytosol]

106. Heme transport via ABC system
   H2O [cytosol] + ATP [cytosol] + Heme [extracellular] → ADP [cytosol] + Phosphate [cytosol] + Heme [cytosol] + H+ [cytosol]

107. Copper transport via ABC system
   H2O [cytosol] + ATP [cytosol] + Cu2+ [extracellular] → ADP [cytosol] + Phosphate [cytosol] + Cu2+ [cytosol] + H+ [cytosol]
   Genes: 525337_._3_._peg_._1751 or 525337_._3_._peg_._1802 or 525337_._3_._peg_._749

108. Copper-transporting ATPase, EC 3.6.3.-, 3.6.3.4, 3.A.3.-.-
   H2O [cytosol] + ATP [cytosol] + Cu2+ [cytosol] → ADP [cytosol] + Phosphate [cytosol] + Cu2+ [extracellular] + H+ [cytosol]
   Genes: 525337_._3_._peg_._1751 or 525337_._3_._peg_._1802 or 525337_._3_._peg_._749

109. Mg2+-importing ATPase, EC 3.6.3.2, 7.2.2.m
   H2O [cytosol] + ATP [cytosol] + Mg [extracellular] → ADP [cytosol] + Phosphate [cytosol] + H+ [cytosol] + Mg [cytosol]

110. magnesium transport in/out via permease (no H+), EC 1.A.35.-.-
   Mg [cytosol] ⇌ Mg [extracellular]
   Genes: 525337_._3_._peg_._1642 or 525337_._3_._peg_._2456 or 525337_._3_._peg_._562

111. monosaccharide-transporting ATPase, EC 3.6.3.17
   H2O [cytosol] + ATP [cytosol] + D-Ribose [extracellular] → ADP [cytosol] + Phosphate [cytosol] + H+ [cytosol] + D-Ribose [cytosol]
   Genes: 525337_._3_._peg_._1159 and 525337_._3_._peg_._1160 and 525337_._3_._peg_._1161

112. D-ribose transport out via ABC system, EC 3.A.1.2.-
   H2O [cytosol] + ATP [cytosol] + D-Ribose [cytosol] → ADP [cytosol] + Phosphate [cytosol] + H+ [cytosol] + D-Ribose [extracellular]
   Genes: 525337_._3_._peg_._1159 and 525337_._3_._peg_._1160 and 525337_._3_._peg_._1161

Genes: 525337_._3_._peg_._1585, 525337_._3_._peg_._1653, 525337_._3_._peg_._1654, 525337_._3_._peg_._1217, 525337_._3_._peg_._283, 525337_._3_._peg_._284, 525337_._3_._peg_._281, 525337_._3_._peg_._1751, 525337_._3_._peg_._1802, 525337_._3_._peg_._749, 525337_._3_._peg_._418, 525337_._3_._peg_._1369, 525337_._3_._peg_._2299, 525337_._3_._peg_._880, 525337_._3_._peg_._1367, 525337_._3_._peg_._2296, 525337_._3_._peg_._882, 525337_._3_._peg_._1368, 525337_._3_._peg_._2298, 525337_._3_._peg_._879, 525337_._3_._peg_._1144, 525337_._3_._peg_._1365, 525337_._3_._peg_._2027, 525337_._3_._peg_._256, 525337_._3_._peg_._2658, 525337_._3_._peg_._883, 525337_._3_._peg_._1598, 525337_._3_._peg_._353, 525337_._3_._peg_._734, 525337_._3_._peg_._120, 525337_._3_._peg_._2060, 525337_._3_._peg_._2062, 525337_._3_._peg_._2061, 525337_._3_._peg_._1188, 525337_._3_._peg_._1690, 525337_._3_._peg_._1692, 525337_._3_._peg_._2714, 525337_._3_._peg_._2364, 525337_._3_._peg_._1262, 525337_._3_._peg_._674, 525337_._3_._peg_._2099, 525337_._3_._peg_._176, 525337_._3_._peg_._538, 525337_._3_._peg_._534, 525337_._3_._peg_._535, 525337_._3_._peg_._536, 525337_._3_._peg_._537, 525337_._3_._peg_._1586, 525337_._3_._peg_._1622, 525337_._3_._peg_._2716, 525337_._3_._peg_._1337, 525337_._3_._peg_._679, 525337_._3_._peg_._1825, 525337_._3_._peg_._1838, 525337_._3_._peg_._1839, 525337_._3_._peg_._1131, 525337_._3_._peg_._1293, 525337_._3_._peg_._1874, 525337_._3_._peg_._1294, 525337_._3_._peg_._1873, 525337_._3_._peg_._1295, 525337_._3_._peg_._2378, 525337_._3_._peg_._2380, 525337_._3_._peg_._340, 525337_._3_._peg_._96, 525337_._3_._peg_._460, 525337_._3_._peg_._2087, 525337_._3_._peg_._2089, 525337_._3_._peg_._1998, 525337_._3_._peg_._1212, 525337_._3_._peg_._1996, 525337_._3_._peg_._1997, 525337_._3_._peg_._1159, 525337_._3_._peg_._1160, 525337_._3_._peg_._1161, 525337_._3_._peg_._2155, 525337_._3_._peg_._2472, 525337_._3_._peg_._2355, 525337_._3_._peg_._1403, 525337_._3_._peg_._1640, 525337_._3_._peg_._2219, 525337_._3_._peg_._1642, 525337_._3_._peg_._2456, 525337_._3_._peg_._562, 525337_._3_._peg_._1114, 525337_._3_._peg_._1116, 525337_._3_._peg_._2342, 525337_._3_._peg_._1393, 525337_._3_._peg_._1394, 525337_._3_._peg_._1395, 525337_._3_._peg_._12, 525337_._3_._peg_._1979, 525337_._3_._peg_._2187, 525337_._3_._peg_._2519, 525337_._3_._peg_._1147, 525337_._3_._peg_._1148, 525337_._3_._peg_._1252, 525337_._3_._peg_._1358, 525337_._3_._peg_._1835, 525337_._3_._peg_._2007, 525337_._3_._peg_._714, 525337_._3_._peg_._1253, 525337_._3_._peg_._1354, 525337_._3_._peg_._1829, 525337_._3_._peg_._2010, 525337_._3_._peg_._715, 525337_._3_._peg_._1255, 525337_._3_._peg_._1544, 525337_._3_._peg_._1834, 525337_._3_._peg_._2008, 525337_._3_._peg_._713, 525337_._3_._peg_._735